De Novo Triacylglycerol Biosynthesis TG(i-20:0/a-15:0/i-16:0) (SMP0040265, PW041169)

Organism: Homo sapiens
Category: Metabolic

Summary
A triglyceride (TG, triacylglycerol, TAG, or triacylglyceride) is an ester derived from glycerol and three fatty acids. Triglycerides are the main constituents of body fat in humans and other animals, as well as vegetable fat. They are also present in the blood to enable the bidirectional transference of adipose fat and blood glucose from the liver, and are a major component of human skin oils. (Wikipedia) De novo biosynthesis of triglycerides is also known as the phosphatidic acid pathway, and it is mainly associated with the liver and adipose tissue. All membrane-localized enzymes are coloured dark green in the image. First, dihydroxyacetone phosphate (or glycerone phosphate) from glycolysis is used by the cytosolic enzyme glycerol-3-phosphate dehydrogenase [NAD(+)] to synthesize sn-glycerol 3-phosphate. Second, the mitochondrial outer membrane enzyme glycerol-3-phosphate acyltransferase esterifies an acyl-group to the sn-1 position of sn-glycerol 3-phosphate to form 1-acyl-sn-glycerol 3-phosphate (lysophosphatidic acid or LPA). The next three steps are localized to the endoplasmic reticulum membrane. The enzyme 1-acyl-sn-glycerol-3-phosphate acyltransferase converts LPA into phosphatidic acid (1,2-diacyl-sn-glycerol 3-phosphate) by esterifying an acyl-group to the sn-2 position of the glycerol backbone. Next, magnesium-dependent phosphatidate phosphatase catalyzes the conversion of phosphatidic acid into diacylglycerol. Last, the enzyme diacylglycerol O-acyltransferase synthesizes triacylglycerol from diacylglycerol and a fatty acyl-CoA.

Proteins
Glycerol-3-phosphate acyltransferase 1, mitochondrial (GPAM, Q9HCL2); Glycerol-3-phosphate dehydrogenase [NAD(+)], cytoplasmic (GPD1, P21695); 1-acyl-sn-glycerol-3-phosphate acyltransferase alpha (AGPAT1, Q99943); Diacylglycerol O-acyltransferase 1 (DGAT1, O75907); Phosphatidate phosphatase LPIN1 (LPIN1, Q14693)

Metabolites
Anteisopentadecanoyl-CoA; Coenzyme A; DG(i-20:0/a-15:0/0:0); Dihydroxyacetone phosphate; Glycerol 3-phosphate; Hydrogen Ion; Isoeicosanoyl-CoA; Isohexadecanoyl-CoA; LPA(i-20:0/0:0); NAD; NADH; PA(i-20:0/a-15:0); Phosphate; TG(i-20:0/a-15:0/i-16:0); Water

Reactions
1. NADH + Dihydroxyacetone phosphate + Hydrogen Ion => NAD + Glycerol 3-phosphate; enzyme: Glycerol-3-phosphate dehydrogenase [NAD(+)], cytoplasmic (GPD1)
2. Isoeicosanoyl-CoA + Glycerol 3-phosphate => Coenzyme A + LPA(i-20:0/0:0); enzyme: Glycerol-3-phosphate acyltransferase 1, mitochondrial (GPAM)
3. Anteisopentadecanoyl-CoA + LPA(i-20:0/0:0) => Coenzyme A + PA(i-20:0/a-15:0); enzyme: 1-acyl-sn-glycerol-3-phosphate acyltransferase alpha (AGPAT1)
4. Water + PA(i-20:0/a-15:0) => DG(i-20:0/a-15:0/0:0) + Phosphate; enzyme: Phosphatidate phosphatase LPIN1 (LPIN1)
5. DG(i-20:0/a-15:0/0:0) + Isohexadecanoyl-CoA => Coenzyme A + TG(i-20:0/a-15:0/i-16:0); enzyme: Diacylglycerol O-acyltransferase 1 (DGAT1)

Linked pathways
Glycolysis via Dihydroxyacetone phosphate

References
PMID 18238778, PMID 21873652, PMID 16214399, PMID 8944226, PMID 24549054, PMID 7772607, PMID 14702039, PMID 17974005